Squalene and cholesterol synthesis in Clostridium bolteae 90B8
Subsystem of AGORA2 Clostridium bolteae 90B8, a genome-scale metabolic model of Clostridium bolteae 90B8, version 2.01. It holds 4 reactions and 8 genes.

1. Diphosphomevalonate Decarboxylase, Cytosol (DPMVDc)
   (R)-5-Diphosphomevalonate + ATP => ADP + CO2 + Isopentenyl diphosphate + phosphate  (cytosol)
   Genes: WP_002572975.1 or WP_002572205.1

2. Isopentenyl-Diphosphate D-Isomerase (IPDDI), EC 5.3.3.2
   Isopentenyl diphosphate <=> Dimethylallyl diphosphate  (cytosol)
   Genes: HMPREF1097_RS16110 or WP_002572131.1

3. (2E,6E)-farnesyl-diphosphate diphosphate-lyase(alpha-farnesene-forming) (FDPDPL)
   Farnesyl diphosphate <=> alpha-Farnesene + Diphosphate  (cytosol)
   Genes: WP_002572969.1 or HMPREF1097_RS22740

4. Mevalonate Kinase (ATP) Cytosol (MEVK1c)
   ATP + (R)-mevalonate => (R)-5-phosphonatomevalonate(3-) + ADP + H+  (cytosol)
   Genes: WP_002567530.1 or HMPREF1097_RS29220

Genes: WP_002572975.1, WP_002572205.1, WP_002572969.1, HMPREF1097_RS22740, HMPREF1097_RS16110, WP_002572131.1, WP_002567530.1, HMPREF1097_RS29220